Phenylalanine metabolism in Salmonella enterica subsp enterica serovar Enteritidis str CDC 2010K 1457
Subsystem of AGORA2 Salmonella enterica subsp enterica serovar Enteritidis str CDC 2010K 1457, a genome-scale metabolic model of Salmonella enterica subsp enterica serovar Enteritidis str CDC 2010K 1457, version 2.01. It holds 11 reactions and 21 genes.

1. 3-deoxy-D-arabino-heptulosonate 7-phosphate synthetase, EC 4.1.2.15
   D-Erythrose 4-phosphate + H2O + Phosphoenolpyruvate => 2-Dehydro-3-deoxy-D-arabino-heptonate 7-phosphate + phosphate  (cytosol)
   Genes: unknown genes and (SEEE1457_RS45955 or SEEE1457_RS36220 or SEEE1457_RS26515)

2. 3-dehydroquinate synthase, EC 4.2.3.4
   2-Dehydro-3-deoxy-D-arabino-heptonate 7-phosphate => 3-Dehydroquinate + phosphate  (cytosol)
   Genes: SEEE1457_RS39310

3. 3-dehydroquinate dehydratase, irreversible, EC 4.2.1.10
   3-Dehydroquinate => 3-Dehydroshikimate + H2O  (cytosol)
   Genes: SEEE1457_RS36170

4. shikimate dehydrogenase, EC 1.1.1.25
   3-Dehydroshikimate + H+ + NADPH <=> NADP+ + Shikimate  (cytosol)
   Genes: SEEE1457_RS24355 or SEEE1457_RS36165 or SEEE1457_RS38965

5. shikimate kinase, EC 2.7.1.71
   ATP + Shikimate => ADP + H+ + Shikimate 5-phosphate  (cytosol)
   Genes: 885386.3.1153_3.peg or 885386.3.3297_1.peg

6. 3-phosphoshikimate 1-carboxyvinyltransferase, EC 2.5.1.19
   Phosphoenolpyruvate + Shikimate 5-phosphate <=> 5-O-(1-Carboxyvinyl)-3-phosphoshikimate + phosphate  (cytosol)
   Genes: 885386.3.1767_6.peg

7. chorismate synthase, EC 4.2.3.5
   5-O-(1-Carboxyvinyl)-3-phosphoshikimate => chorismate + phosphate  (cytosol)
   Genes: 885386.3.897.peg

8. chorismate mutase, EC 5.4.99.5
   chorismate => Prephenate  (cytosol)
   Genes: 885386.3.4709_10_23.peg or 885386.3.4711_10_13.peg

9. L-arogenate:2-oxoglutarate aminotransferase, EC 2.6.1.57
   L-Arogenate + Oxaloacetate <=> L-aspartate + Prephenate  (cytosol)
   Genes: 885386.3.1787_21.peg or 885386.3.2383_21.peg or 885386.3.2430_21.peg or 885386.3.2976_20.peg or 885386.3.3549_21.peg or 885386.3.3731_16.peg or 885386.3.4600_21.peg

10. prephenate dehydratase, EC 4.2.1.51
   H+ + Prephenate => CO2 + H2O + keto-phenylpyruvate  (cytosol)
   Genes: 885386.3.4711_10_13.peg

11. Phenylalanine Transaminase, EC 2.6.1.1, 2.6.1.42, 2.6.1.5, 2.6.1.57, 2.6.1.58, 2.6.1.9
   2-Oxoglutarate + L-phenylalanine <=> L-glutamate + keto-phenylpyruvate  (cytosol)
   Genes: 885386.3.1787_21.peg or 885386.3.2383_21.peg or 885386.3.2430_21.peg or 885386.3.2976_20.peg or 885386.3.3549_21.peg or 885386.3.3731_16.peg or 885386.3.4600_21.peg